# Cardiolipin Biosynthesis CL(15:0/18:0/20:4(5Z,8Z,11Z,14Z)/20:4(5Z,8Z,11Z,14Z)) (SMP0097994, PW099017)

Organism: Drosophila melanogaster
Category: Metabolite Pathway / Metabolic

## Reactions and transport
1. NADH + Dihydroxyacetone phosphate + Hydrogen Ion => NAD + Glycerol 3-phosphate; enzyme: Glycerol-3-phosphate dehydrogenase [NAD(+)], cytoplasmic (Gpdh)
2. Pentadecanoyl-CoA + Glycerol 3-phosphate => Coenzyme A + LPA(15:0/0:0); enzyme: BcDNA.GH07066 (mino)
3. Stearoyl-CoA + LPA(15:0/0:0) => PA(15:0/18:0) + Coenzyme A; enzyme: 1-acyl-sn-glycerol-3-phosphate acyltransferase (Agpat1)
4. Transport: PA(15:0/18:0) [Mitochondrial Outer Membrane] => PA(15:0/18:0) [Mitochondrial Inner Membrane]
5. PA(15:0/18:0) + Cytidine triphosphate => CDP-DG(15:0/18:0) + Pyrophosphate; enzyme: Phosphatidate cytidylyltransferase (CdsA-RA); EC 2.7.7.41
6. CDP-DG(15:0/18:0) + Glycerol 3-phosphate => Cytidine monophosphate + PGP(15:0/18:0); enzyme: CDP-diacylglycerol--glycerol-3-phosphate 3-phosphatidyltransferase (PL D); EC 2.7.8.5
7. Water + PGP(15:0/18:0) => PG(15:0/18:0) + Phosphate; enzyme: Phosphatidylglycerophosphatase and protein-tyrosine phosphatase 1 (PTPMT1)
8. PG(15:0/18:0) + CDP-DG(20:4(5Z,8Z,11Z,14Z)/20:4(5Z,8Z,11Z,14Z)) => Cytidine monophosphate + CL(15:0/18:0/20:4(5Z,8Z,11Z,14Z)/20:4(5Z,8Z,11Z,14Z)); enzyme: Probable cardiolipin synthase (CMP-forming) (CLS)

## Linked pathways
Glycolysis via Dihydroxyacetone phosphate

## Proteins
Phosphatidate cytidylyltransferase (CdsA-RA, B6IDT4); BcDNA.GH07066 (mino, Q9Y137); 1-acyl-sn-glycerol-3-phosphate acyltransferase (Agpat1, Q9VYJ4); Glycerol-3-phosphate dehydrogenase [NAD(+)], cytoplasmic (Gpdh, Q9VML0); CDP-diacylglycerol--glycerol-3-phosphate 3-phosphatidyltransferase (PL D, Q9VE36); Phosphatidylglycerophosphatase and protein-tyrosine phosphatase 1 (PTPMT1, Q9VCI6); Probable cardiolipin synthase (CMP-forming) (CLS, Q9VBN4)

## Metabolites
CDP-DG(15:0/18:0); CDP-DG(20:4(5Z,8Z,11Z,14Z)/20:4(5Z,8Z,11Z,14Z)); CL(15:0/18:0/20:4(5Z,8Z,11Z,14Z)/20:4(5Z,8Z,11Z,14Z)); Coenzyme A; Cytidine monophosphate; Cytidine triphosphate; Dihydroxyacetone phosphate; Glycerol 3-phosphate; Hydrogen Ion; LPA(15:0/0:0); NAD; NADH; PA(15:0/18:0); PG(15:0/18:0); PGP(15:0/18:0); Pentadecanoyl-CoA; Phosphate; Pyrophosphate; Stearoyl-CoA; Water

## Summary
Cardiolipin (CL) is an important component of the inner mitochondrial membrane where it constitutes about 20% of the total lipid composition. It is essential for the optimal function of numerous enzymes that are involved in mitochondrial energy metabolism (Wikipedia). Cardiolipin biosynthesis occurs mainly in the mitochondria, but there also exists an alternative synthesis route for CDP-diacylglycerol that takes place in the endoplasmic reticulum. This second route may supplement this pathway. All membrane-localized enzymes are coloured dark green in the image. First, dihydroxyacetone phosphate (or glycerone phosphate) from glycolysis is used by the cytosolic enzyme glycerol-3-phosphate dehydrogenase [NAD(+)] to synthesize sn-glycerol 3-phosphate. Second, the mitochondrial outer membrane enzyme glycerol-3-phosphate acyltransferase esterifies an acyl-group to the sn-1 position of sn-glycerol 3-phosphate to form 1-acyl-sn-glycerol 3-phosphate (lysophosphatidic acid or LPA). Third, the enzyme 1-acyl-sn-glycerol-3-phosphate acyltransferase converts LPA into phosphatidic acid (PA or 1,2-diacyl-sn-glycerol 3-phosphate) by esterifying an acyl-group to the sn-2 position of the glycerol backbone. PA is then transferred to the inner mitochondrial membrane to continue cardiolipin synthesis. Fourth, magnesium-dependent phosphatidate cytidylyltransferase catalyzes the conversion of PA into CDP-diacylglycerol. Fifth, CDP-diacylglycerol--glycerol-3-phosphate 3-phosphatidyltransferase synthesizes phosphatidylglycerophosphate (PGP). Sixth, phosphatidylglycerophosphatase and protein-tyrosine phosphatase dephosphorylates PGP to form phosphatidylglycerol (PG). Last, cardiolipin synthase catalyzes the synthesis of cardiolipin by transferring a phosphatidyl group from a second CDP-diacylglycerol to PG. It requires a divalent metal cation cofactor.

## References
PMID 21676256, PMID 22409430, PMID 21985965, PMID 10731132, PMID 12537568, PMID 12537572